Purine catabolism in Campylobacter jejuni subsp jejuni 04199
Subsystem of AGORA2 Campylobacter jejuni subsp jejuni 04199, a genome-scale metabolic model of Campylobacter jejuni subsp jejuni 04199, version 2.01. It holds 11 reactions and 7 genes.

reaction | equation | compartment | EC | gene rule | PMID
5AIZCDC: 5aizc decarboxylase | 5-amino-1-(5-phospho-D-ribosyl)imidazole-4-carboxylate + H+ → 5-amino-1-(5-phospho-D-ribosyl)imidazole + CO2 | cytosol | 4.1.1.21 | (unknown gene and CJMHH5_RS06735) or CJMHH5_RS06735 | -
5HISAH: 5-Hydroxyisourate amidohydrolase | 5-Hydroxyisourate + H2O ⇌ 5-Hydroxy-2-oxo-4-ureido-2,5-dihydro-1H-imidazole-5-carboxylate + H+ | cytosol | - | CJMHH5_RS08895 or WP_002852008.1 or WP_002858139.1 | -
ADNUC: adenosine hydrolase | Adenosine + H2O → Adenine + D-ribose | cytosol | 3.2.2.8 | CJMHH5_RS06425 | -
PUNP2: Purine-Nucleoside Phosphorylase (Deoxyadenosine) | 2-deoxyadenosine + phosphate ⇌ 2-Deoxy-D-ribose 1-phosphate + Adenine | cytosol | 2.4.2.1 | WP_002853142.1 | -
PUNP4: Purine-Nucleoside Phosphorylase (Deoxyguanosine) | Deoxyguanosine + phosphate ⇌ 2-Deoxy-D-ribose 1-phosphate + Guanine | cytosol | 2.4.2.1, 2.4.2.4 | WP_002853142.1 | -
PUNP6: Purine-Nucleoside Phosphorylase (Deoxyinosine) | Deoxyinosine + phosphate ⇌ 2-Deoxy-D-ribose 1-phosphate + Hypoxanthine | cytosol | 2.4.2.1, 2.4.2.4 | WP_002853142.1 | -
PUNP5: Purine-Nucleoside Phosphorylase (Inosine) | Inosine + phosphate ⇌ Hypoxanthine + alpha-D-Ribose 1-phosphate | cytosol | 2.4.2.1, 2.4.2.15 | WP_002853142.1 | -
PNSDOPRT: Purine nucleoside:orthophosphate ribosyltransferase | Nebularine + phosphate ⇌ Purine + alpha-D-Ribose 1-phosphate | cytosol | - | WP_002853142.1 | -
PUNP3: Purine-Nucleoside Phosphorylase (Guanosine) | Guanosine + phosphate ⇌ Guanine + alpha-D-Ribose 1-phosphate | cytosol | 2.4.2.1, 2.4.2.15 | WP_002853142.1 | -
UICH: 5-Ureido-4-imidazole carboxylate hydrolase | 5-Ureido-4-imidazole carboxylate + H2O + 2 H+ ⇌ 4-Amino-5-imidazolecarboxylic acid + CO2 + Ammonium | cytosol | - | CJMHH5_RS01175 | -
URDGLYAH: Ureidoglycine aminohydrolase | H2O + Ureidoglycine ⇌ Ammonium + (-)-Ureidoglycolate | cytosol | 3.5.3.26 | CJMHH5_RS01175 | -

Genes: CJMHH5_RS06735, CJMHH5_RS08895, WP_002852008.1, WP_002858139.1, CJMHH5_RS06425, WP_002853142.1, CJMHH5_RS01175